Biosynthesis of amino acids - Vreelandella aquamarina SCSIO 43005
KEGG pathway hmd01230
Organism: Vreelandella aquamarina SCSIO 43005 (Prokaryotes > Bacteria > other Gammaproteobacteria > Vreelandella)
Genes are placed on KEGG's reference pathway by orthology. The organism may not use every step.
Class: Pathway map

This map presents a modular architecture of the biosynthesis pathways of twenty amino acids, which may be viewed as consisting of the core part and its extensions. The core part is the KEGG module for conversion of three-carbon compounds from glyceraldehyde-3P to pyruvate, together with the pathways around serine and glycine. This KEGG module is the most conserved one in the KEGG MODULE database and is found in almost all the completely sequenced genomes. The extensions are the pathways containing the reaction modules RM001, RM033, RM032, and RM002 for biosynthesis of branched-chain amino acids (left) and basic amino acids (bottom), and the pathways for biosynthesis of histidine and aromatic amino acids (top right). It is interesting to note that the so-called essential amino acids that cannot be synthesized in human and other organisms generally appear in these extensions. Furthermore, the bottom extension of basic amino acids appears to be most divergent containing multiple pathways for lysine biosynthesis and multiple gene sets for arginine biosynthesis.

Valine/isoleucine biosynthesis, pyruvate => valine / 2-oxobutanoate => isoleucine (module M00019, complete in this genome)
(1) Pyruvate => (S)-2-Acetolactate. (S)-2-Acetolactate + CO2 <=> 2 Pyruvate (R00226, EC 2.2.1.6). Catalysed by acetolactate synthase I/II/III large subunit: CTT34_15570, CTT34_15825; acetolactate synthase I/III small subunit: CTT34_15565.
(2) (S)-2-Acetolactate <=> 3-Hydroxy-3-methyl-2-oxobutanoic acid (R05071, EC 1.1.1.86). Catalysed by ketol-acid reductoisomerase: CTT34_15555.
(3) 3-Hydroxy-3-methyl-2-oxobutanoic acid => (R)-2,3-Dihydroxy-3-methylbutanoate. (R)-2,3-Dihydroxy-3-methylbutanoate + NADP+ <=> 3-Hydroxy-3-methyl-2-oxobutanoic acid + NADPH + H+ (R04440, EC 1.1.1.86). Catalysed by ketol-acid reductoisomerase: CTT34_15555.
Alternative to steps 2-3: (S)-2-Acetolactate => (R)-2,3-Dihydroxy-3-methylbutanoate. (R)-2,3-Dihydroxy-3-methylbutanoate + NADP+ <=> (S)-2-Acetolactate + NADPH + H+ (R04439, EC 1.1.1.86). Catalysed by ketol-acid reductoisomerase: CTT34_15555.
(4) (R)-2,3-Dihydroxy-3-methylbutanoate => 3-Methyl-2-oxobutanoic acid. (R)-2,3-Dihydroxy-3-methylbutanoate <=> 3-Methyl-2-oxobutanoic acid + H2O (R04441, EC 4.2.1.9). Catalysed by dihydroxy-acid dehydratase: CTT34_12395, ilvD (CTT34_12970).
(5) 3-Methyl-2-oxobutanoic acid <=> L-Valine. L-Valine + 2-Oxoglutarate <=> 3-Methyl-2-oxobutanoic acid + L-Glutamate (R01214, EC 2.6.1.42). Catalysed by branched-chain amino acid aminotransferase: CTT34_03055.
(6) New starting compound: 2-Oxobutanoate => (S)-2-Aceto-2-hydroxybutanoate. Pyruvate + 2-Oxobutanoate <=> (S)-2-Aceto-2-hydroxybutanoate + CO2 (R08648, EC 2.2.1.6). Catalysed by acetolactate synthase I/II/III large subunit: CTT34_15570, CTT34_15825; acetolactate synthase I/III small subunit: CTT34_15565.
(7) (S)-2-Aceto-2-hydroxybutanoate <=> (R)-3-Hydroxy-3-methyl-2-oxopentanoate (R05069, EC 1.1.1.86). Catalysed by ketol-acid reductoisomerase: CTT34_15555.
(8) (R)-3-Hydroxy-3-methyl-2-oxopentanoate => (R)-2,3-Dihydroxy-3-methylpentanoate. (R)-2,3-Dihydroxy-3-methylpentanoate + NADP+ <=> (R)-3-Hydroxy-3-methyl-2-oxopentanoate + NADPH + H+ (R05068, EC 1.1.1.86). Catalysed by ketol-acid reductoisomerase: CTT34_15555.
(9) (R)-2,3-Dihydroxy-3-methylpentanoate => (S)-3-Methyl-2-oxopentanoic acid. (R)-2,3-Dihydroxy-3-methylpentanoate <=> (S)-3-Methyl-2-oxopentanoic acid + H2O (R05070, EC 4.2.1.9). Catalysed by dihydroxy-acid dehydratase: CTT34_12395, ilvD.
(10) (S)-3-Methyl-2-oxopentanoic acid <=> L-Isoleucine. L-Isoleucine + 2-Oxoglutarate <=> (S)-3-Methyl-2-oxopentanoic acid + L-Glutamate (R02199, EC 2.6.1.42). Catalysed by branched-chain amino acid aminotransferase: CTT34_03055.

Lysine biosynthesis, succinyl-DAP pathway, aspartate => lysine (module M00016, complete in this genome)
(1) L-Aspartate => 4-Phospho-L-aspartate. ATP + L-Aspartate <=> ADP + 4-Phospho-L-aspartate (R00480, EC 2.7.2.4). Catalysed by aspartate kinase: CTT34_03795.
(2) 4-Phospho-L-aspartate => L-Aspartate 4-semialdehyde. L-Aspartate 4-semialdehyde + Orthophosphate + NADP+ <=> 4-Phospho-L-aspartate + NADPH + H+ (R02291, EC 1.2.1.11). Catalysed by aspartate-semialdehyde dehydrogenase: asd (CTT34_07930).
(3) L-Aspartate 4-semialdehyde => (2S,4S)-4-Hydroxy-2,3,4,5-tetrahydrodipicolinate. L-Aspartate 4-semialdehyde + Pyruvate <=> (2S,4S)-4-Hydroxy-2,3,4,5-tetrahydrodipicolinate + H2O (R10147, EC 4.3.3.7). Catalysed by 4-hydroxy-tetrahydrodipicolinate synthase: CTT34_13105, CTT34_14955.
(4) (2S,4S)-4-Hydroxy-2,3,4,5-tetrahydrodipicolinate => 2,3,4,5-Tetrahydrodipicolinate. 2,3,4,5-Tetrahydrodipicolinate + NAD+ + H2O <=> (2S,4S)-4-Hydroxy-2,3,4,5-tetrahydrodipicolinate + NADH + H+ (R04198, EC 1.17.1.8). Catalysed by 4-hydroxy-tetrahydrodipicolinate reductase: CTT34_01770. Alternatively: 2,3,4,5-Tetrahydrodipicolinate + NADP+ + H2O <=> (2S,4S)-4-Hydroxy-2,3,4,5-tetrahydrodipicolinate + NADPH + H+ (R04199, EC 1.17.1.8). Catalysed by 4-hydroxy-tetrahydrodipicolinate reductase: CTT34_01770.
(5) 2,3,4,5-Tetrahydrodipicolinate => N-Succinyl-2-L-amino-6-oxoheptanedioate. Succinyl-CoA + 2,3,4,5-Tetrahydrodipicolinate + H2O <=> CoA + N-Succinyl-2-L-amino-6-oxoheptanedioate (R04365, EC 2.3.1.117). Catalysed by 2,3,4,5-tetrahydropyridine-2,6-dicarboxylate N-succinyltransferase: dapD (CTT34_02770).
(6) N-Succinyl-2-L-amino-6-oxoheptanedioate => N-Succinyl-LL-2,6-diaminoheptanedioate. N-Succinyl-LL-2,6-diaminoheptanedioate + 2-Oxoglutarate <=> N-Succinyl-2-L-amino-6-oxoheptanedioate + L-Glutamate (R04475, EC 2.6.1.17). Catalysed by acetylornithine/N-succinyldiaminopimelate aminotransferase: CTT34_13465; N-succinyldiaminopimelate aminotransferase: dapC (CTT34_02780).
(7) N-Succinyl-LL-2,6-diaminoheptanedioate => LL-2,6-Diaminoheptanedioate. N-Succinyl-LL-2,6-diaminoheptanedioate + H2O <=> Succinate + LL-2,6-Diaminoheptanedioate (R02734, EC 3.5.1.18). Catalysed by succinyl-diaminopimelate desuccinylase: CTT34_02765.
(8) LL-2,6-Diaminoheptanedioate <=> meso-2,6-Diaminoheptanedioate (R02735, EC 5.1.1.7). Catalysed by diaminopimelate epimerase: CTT34_17475.
(9) meso-2,6-Diaminoheptanedioate => L-Lysine. meso-2,6-Diaminoheptanedioate <=> L-Lysine + CO2 (R00451, EC 4.1.1.20). Catalysed by diaminopimelate decarboxylase: lysA (CTT34_17480).

Shikimate pathway, phosphoenolpyruvate + erythrose-4P => chorismate (module M00022, complete in this genome)
(1) Phosphoenolpyruvate + D-Erythrose 4-phosphate => 2-Dehydro-3-deoxy-D-arabino-heptonate 7-phosphate. Phosphoenolpyruvate + D-Erythrose 4-phosphate + H2O <=> 2-Dehydro-3-deoxy-D-arabino-heptonate 7-phosphate + Orthophosphate (R01826, EC 2.5.1.54). Catalysed by 3-deoxy-7-phosphoheptulonate synthase: CTT34_02910, CTT34_11045.
(2) 2-Dehydro-3-deoxy-D-arabino-heptonate 7-phosphate => 3-Dehydroquinate. 2-Dehydro-3-deoxy-D-arabino-heptonate 7-phosphate <=> 3-Dehydroquinate + Orthophosphate (R03083, EC 4.2.3.4). Catalysed by 3-dehydroquinate synthase: CTT34_03735.
(3) 3-Dehydroquinate => 3-Dehydroshikimate. 3-Dehydroquinate <=> 3-Dehydroshikimate + H2O (R03084, EC 4.2.1.10). Catalysed by 3-dehydroquinate dehydratase II: aroQ (CTT34_17705).
(4) 3-Dehydroshikimate => Shikimate. Shikimate + NADP+ <=> 3-Dehydroshikimate + NADPH + H+ (R02413, EC 1.1.1.25). Catalysed by shikimate dehydrogenase: CTT34_03370.
(5) Shikimate => Shikimate 3-phosphate. ATP + Shikimate <=> ADP + Shikimate 3-phosphate (R02412, EC 2.7.1.71). Catalysed by shikimate kinase: CTT34_03730.
(6) Shikimate 3-phosphate => 5-O-(1-Carboxyvinyl)-3-phosphoshikimate. Phosphoenolpyruvate + Shikimate 3-phosphate <=> Orthophosphate + 5-O-(1-Carboxyvinyl)-3-phosphoshikimate (R03460, EC 2.5.1.19). Catalysed by cyclohexadieny/prephenate dehydrogenase / 3-phosphoshikimate 1-carboxyvinyltransferase: CTT34_09810.
(7) 5-O-(1-Carboxyvinyl)-3-phosphoshikimate => Chorismate. 5-O-(1-Carboxyvinyl)-3-phosphoshikimate <=> Chorismate + Orthophosphate (R01714, EC 4.2.3.5). Catalysed by chorismate synthase: CTT34_06090.

Histidine biosynthesis, PRPP => histidine (module M00026, complete in this genome)
(1) 5-Phospho-alpha-D-ribose 1-diphosphate => 1-(5-Phospho-D-ribosyl)-ATP. 1-(5-Phospho-D-ribosyl)-ATP + Diphosphate <=> ATP + 5-Phospho-alpha-D-ribose 1-diphosphate (R01071, EC 2.4.2.17). Catalysed by ATP phosphoribosyltransferase: CTT34_11505; ATP phosphoribosyltransferase regulatory subunit: CTT34_11720.
(2) 1-(5-Phospho-D-ribosyl)-ATP => Phosphoribosyl-AMP. 1-(5-Phospho-D-ribosyl)-ATP + H2O <=> Phosphoribosyl-AMP + Diphosphate (R04035, EC 3.6.1.31). Catalysed by phosphoribosyl-ATP pyrophosphohydrolase: CTT34_15115.
(3) Phosphoribosyl-AMP => 5-(5-Phospho-D-ribosylaminoformimino)-1-(5-phosphoribosyl)-imidazole-4-carboxamide. Phosphoribosyl-AMP + H2O <=> 5-(5-Phospho-D-ribosylaminoformimino)-1-(5-phosphoribosyl)-imidazole-4-carboxamide (R04037, EC 3.5.4.19). Catalysed by phosphoribosyl-AMP cyclohydrolase: CTT34_09340.
(4) 5-(5-Phospho-D-ribosylaminoformimino)-1-(5-phosphoribosyl)-imidazole-4-carboxamide <=> N-(5'-Phospho-D-1'-ribulosylformimino)-5-amino-1-(5''-phospho-D-ribosyl)-4-imidazolecarboxamide (R04640, EC 5.3.1.16). Catalysed by phosphoribosylformimino-5-aminoimidazole carboxamide ribotide isomerase: hisA (CTT34_15490).
(5) N-(5'-Phospho-D-1'-ribulosylformimino)-5-amino-1-(5''-phospho-D-ribosyl)-4-imidazolecarboxamide => D-erythro-1-(Imidazol-4-yl)glycerol 3-phosphate. N-(5'-Phospho-D-1'-ribulosylformimino)-5-amino-1-(5''-phospho-D-ribosyl)-4-imidazolecarboxamide + L-Glutamine <=> D-erythro-1-(Imidazol-4-yl)glycerol 3-phosphate + 1-(5'-Phosphoribosyl)-5-amino-4-imidazolecarboxamide + L-Glutamate (R04558, EC 4.3.2.10). Catalysed by imidazole glycerol-phosphate synthase subunit HisF: CTT34_15495; imidazole glycerol-phosphate synthase subunit HisH: CTT34_15485.
(6) D-erythro-1-(Imidazol-4-yl)glycerol 3-phosphate => 3-(Imidazol-4-yl)-2-oxopropyl phosphate. D-erythro-1-(Imidazol-4-yl)glycerol 3-phosphate <=> 3-(Imidazol-4-yl)-2-oxopropyl phosphate + H2O (R03457, EC 4.2.1.19). Catalysed by imidazoleglycerol-phosphate dehydratase: CTT34_15480.
(7) 3-(Imidazol-4-yl)-2-oxopropyl phosphate => L-Histidinol phosphate. L-Histidinol phosphate + 2-Oxoglutarate <=> 3-(Imidazol-4-yl)-2-oxopropyl phosphate + L-Glutamate (R03243, EC 2.6.1.9). Catalysed by histidinol-phosphate aminotransferase: CTT34_03510, CTT34_15530.
(8) L-Histidinol phosphate => L-Histidinol. Reaction R03013. No gene is listed for this step.
(9) L-Histidinol => L-Histidinal. L-Histidinol + NAD+ <=> L-Histidinal + NADH + H+ (R03012, EC 1.1.1.23). Catalysed by histidinol dehydrogenase: hisD (CTT34_11500).
(10) L-Histidinal => L-Histidine. L-Histidinal + H2O + NAD+ <=> L-Histidine + NADH + H+ (R01163, EC 1.1.1.23). Catalysed by histidinol dehydrogenase: hisD.

Tryptophan biosynthesis, chorismate => tryptophan (module M00023, complete in this genome)
(1) Chorismate => Anthranilate. Chorismate + Ammonia <=> Anthranilate + Pyruvate + H2O (R00985, EC 4.1.3.27). Catalysed by anthranilate synthase component I: CTT34_10930; anthranilate synthase component II: CTT34_06400, CTT34_10935. Alternatively: Chorismate + L-Glutamine <=> Anthranilate + Pyruvate + L-Glutamate (R00986, EC 4.1.3.27). Catalysed by anthranilate synthase component I: CTT34_10930; anthranilate synthase component II: CTT34_06400, CTT34_10935.
(2) Anthranilate => N-(5-Phospho-D-ribosyl)anthranilate. N-(5-Phospho-D-ribosyl)anthranilate + Diphosphate <=> Anthranilate + 5-Phospho-alpha-D-ribose 1-diphosphate (R01073, EC 2.4.2.18). Catalysed by anthranilate phosphoribosyltransferase: trpD (CTT34_06405).
(3) N-(5-Phospho-D-ribosyl)anthranilate <=> 1-(2-Carboxyphenylamino)-1-deoxy-D-ribulose 5-phosphate (R03509, EC 5.3.1.24). Catalysed by phosphoribosylanthranilate isomerase: CTT34_07945.
(4) 1-(2-Carboxyphenylamino)-1-deoxy-D-ribulose 5-phosphate => Indoleglycerol phosphate. 1-(2-Carboxyphenylamino)-1-deoxy-D-ribulose 5-phosphate <=> Indoleglycerol phosphate + CO2 + H2O (R03508, EC 4.1.1.48). Catalysed by indole-3-glycerol phosphate synthase: CTT34_06410.
(5) Indoleglycerol phosphate => L-Tryptophan. L-Serine + Indoleglycerol phosphate <=> L-Tryptophan + D-Glyceraldehyde 3-phosphate + H2O (R02722, EC 4.2.1.20). Catalysed by tryptophan synthase alpha chain: CTT34_07955, CTT34_13125; tryptophan synthase beta chain: trpB (CTT34_07950), trpB (CTT34_13130).

Ornithine biosynthesis, glutamate => ornithine (module M00028, complete in this genome)
(1) L-Glutamate => N-Acetyl-L-glutamate. Acetyl-CoA + L-Glutamate <=> CoA + N-Acetyl-L-glutamate (R00259, EC 2.3.1.1). Catalysed by glutamate N-acetyltransferase / amino-acid N-acetyltransferase: CTT34_11320; amino-acid N-acetyltransferase: CTT34_03955.
(2) N-Acetyl-L-glutamate => N-Acetyl-L-glutamate 5-phosphate. ATP + N-Acetyl-L-glutamate <=> ADP + N-Acetyl-L-glutamate 5-phosphate (R02649, EC 2.7.2.8). Catalysed by acetylglutamate kinase: argB (CTT34_02695).
(3) N-Acetyl-L-glutamate 5-phosphate => N-Acetyl-L-glutamate 5-semialdehyde. N-Acetyl-L-glutamate 5-semialdehyde + Orthophosphate + NADP+ <=> N-Acetyl-L-glutamate 5-phosphate + NADPH + H+ (R03443, EC 1.2.1.38). Catalysed by N-acetyl-gamma-glutamyl-phosphate reductase: CTT34_18135.
(4) N-Acetyl-L-glutamate 5-semialdehyde => N-Acetylornithine. N-Acetylornithine + 2-Oxoglutarate <=> N-Acetyl-L-glutamate 5-semialdehyde + L-Glutamate (R02283, EC 2.6.1.11). Catalysed by acetylornithine/N-succinyldiaminopimelate aminotransferase: CTT34_13465.
(5) N-Acetylornithine => L-Ornithine. N-Acetylornithine + H2O <=> Acetate + L-Ornithine (R00669, EC 3.5.1.16). Catalysed by acetylornithine deacetylase: argE (CTT34_01205). Alternatively: N-Acetylornithine + L-Glutamate <=> L-Ornithine + N-Acetyl-L-glutamate (R02282, EC 2.3.1.35). Catalysed by glutamate N-acetyltransferase / amino-acid N-acetyltransferase: CTT34_11320.

Glycolysis, core module involving three-carbon compounds (module M00002, complete in this genome)
(1) Glycerone phosphate <=> D-Glyceraldehyde 3-phosphate. D-Glyceraldehyde 3-phosphate <=> Glycerone phosphate (R01015, EC 5.3.1.1). Catalysed by triosephosphate isomerase (TIM): CTT34_01815.
(2) D-Glyceraldehyde 3-phosphate <=> 3-Phospho-D-glyceroyl phosphate. D-Glyceraldehyde 3-phosphate + Orthophosphate + NAD+ <=> 3-Phospho-D-glyceroyl phosphate + NADH + H+ (R01061, EC 1.2.1.12). Catalysed by glyceraldehyde 3-phosphate dehydrogenase (phosphorylating): gap (CTT34_07120), CTT34_07785.
(3) 3-Phospho-D-glyceroyl phosphate <=> 3-Phospho-D-glycerate. ATP + 3-Phospho-D-glycerate <=> ADP + 3-Phospho-D-glyceroyl phosphate (R01512, EC 2.7.2.3). Catalysed by phosphoglycerate kinase: pgk (CTT34_00240).
(4) 3-Phospho-D-glycerate <=> 2-Phospho-D-glycerate. 2-Phospho-D-glycerate <=> 3-Phospho-D-glycerate (R01518, EC 5.4.2.12). Catalysed by 2,3-bisphosphoglycerate-independent phosphoglycerate mutase: CTT34_00145.
(5) 2-Phospho-D-glycerate <=> Phosphoenolpyruvate. 2-Phospho-D-glycerate <=> Phosphoenolpyruvate + H2O (R00658, EC 4.2.1.11). Catalysed by enolase 1/2/3: CTT34_03760.
(6) Phosphoenolpyruvate => Pyruvate. ATP + Pyruvate <=> ADP + Phosphoenolpyruvate (R00200, EC 2.7.1.40). Catalysed by pyruvate kinase: pyk (CTT34_07115), pyk (CTT34_14635).

Threonine biosynthesis, aspartate => homoserine => threonine (module M00018, complete in this genome)
(1) L-Aspartate => 4-Phospho-L-aspartate. Reaction R00480 (CTT34_03795), as in step 1 of module M00016.
(2) 4-Phospho-L-aspartate => L-Aspartate 4-semialdehyde. Reaction R02291 (asd), as in step 2 of module M00016.
(3) L-Aspartate 4-semialdehyde => L-Homoserine. L-Homoserine + NAD+ <=> L-Aspartate 4-semialdehyde + NADH + H+ (R01773, EC 1.1.1.3). Catalysed by homoserine dehydrogenase: CTT34_02590. Alternatively: L-Homoserine + NADP+ <=> L-Aspartate 4-semialdehyde + NADPH + H+ (R01775, EC 1.1.1.3). Catalysed by homoserine dehydrogenase: CTT34_02590.
(4) L-Homoserine => O-Phospho-L-homoserine. ATP + L-Homoserine <=> ADP + O-Phospho-L-homoserine (R01771, EC 2.7.1.39). Catalysed by homoserine kinase type II: CTT34_15375.
(5) O-Phospho-L-homoserine => L-Threonine. O-Phospho-L-homoserine + H2O <=> L-Threonine + Orthophosphate (R01466, EC 4.2.3.1). Catalysed by threonine synthase: CTT34_02595.

Citrate cycle, first carbon oxidation, oxaloacetate => 2-oxoglutarate (module M00010, complete in this genome)
(1) Oxaloacetate + Acetyl-CoA => Citrate. Citrate + CoA <=> Acetyl-CoA + H2O + Oxaloacetate (R00351, EC 2.3.3.1, 2.3.3.5). Catalysed by citrate synthase: gltA (CTT34_05435); 2-methylcitrate synthase: CTT34_06475.
(2) Citrate => Isocitrate. Citrate <=> cis-Aconitate + H2O (R01325, EC 4.2.1.3). Catalysed by aconitate hydratase A / 2-methylisocitrate dehydratase: acnA (CTT34_15630). Then: Isocitrate <=> cis-Aconitate + H2O (R01900, EC 4.2.1.3). Catalysed by aconitate hydratase A / 2-methylisocitrate dehydratase: acnA. Alternatively: Citrate <=> Isocitrate (R01324, EC 4.2.1.3). Catalysed by aconitate hydratase A / 2-methylisocitrate dehydratase: acnA.
(3) Isocitrate => 2-Oxoglutarate. Isocitrate + NADP+ <=> Oxalosuccinate + NADPH + H+ (R01899, EC 1.1.1.42). Catalysed by isocitrate dehydrogenase: CTT34_05660. Then: Oxalosuccinate <=> 2-Oxoglutarate + CO2 (R00268, EC 1.1.1.42). Catalysed by isocitrate dehydrogenase: CTT34_05660. Alternatively: Isocitrate + NADP+ <=> 2-Oxoglutarate + CO2 + NADPH + H+ (R00267, EC 1.1.1.42). Catalysed by isocitrate dehydrogenase: CTT34_05660. Alternatively: Isocitrate + NAD+ <=> 2-Oxoglutarate + CO2 + NADH + H+ (R00709, EC 1.1.1.41). Catalysed by isocitrate dehydrogenase (NAD+): CTT34_14285.

Pentose phosphate pathway, non-oxidative phase, fructose-6P => ribose-5P (module M00007, complete in this genome)
(1) D-Fructose 6-phosphate + D-Glyceraldehyde 3-phosphate <=> D-Erythrose 4-phosphate + D-Xylulose 5-phosphate (R01067, EC 2.2.1.1). Catalysed by transketolase: tkt (CTT34_00260).
(2) D-Erythrose 4-phosphate + D-Fructose 6-phosphate <=> Sedoheptulose 7-phosphate + D-Glyceraldehyde 3-phosphate. Sedoheptulose 7-phosphate + D-Glyceraldehyde 3-phosphate <=> D-Erythrose 4-phosphate + D-Fructose 6-phosphate (R08575, EC 2.2.1.2). Catalysed by transaldolase: tal (CTT34_06680).
(3) Sedoheptulose 7-phosphate + D-Glyceraldehyde 3-phosphate <=> D-Ribose 5-phosphate + D-Xylulose 5-phosphate (R01641, EC 2.2.1.1). Catalysed by transketolase: tkt.
(4) D-Xylulose 5-phosphate <=> D-Ribulose 5-phosphate. D-Ribulose 5-phosphate <=> D-Xylulose 5-phosphate (R01529, EC 5.1.3.1). Catalysed by ribulose-phosphate 3-epimerase: CTT34_06370.
(5) D-Ribulose 5-phosphate <=> D-Ribose 5-phosphate. Reaction R01056. No gene is listed for this step.

Serine biosynthesis, glycerate-3P => serine (module M00020, complete in this genome)
(1) 3-Phospho-D-glycerate <=> 3-Phosphonooxypyruvate. 3-Phospho-D-glycerate + NAD+ <=> 3-Phosphonooxypyruvate + NADH + H+ (R01513, EC 1.1.1.95). Catalysed by D-3-phosphoglycerate dehydrogenase / 2-oxoglutarate reductase: CTT34_16890, CTT34_17110.
(2) 3-Phosphonooxypyruvate <=> O-Phospho-L-serine. O-Phospho-L-serine + 2-Oxoglutarate <=> 3-Phosphonooxypyruvate + L-Glutamate (R04173, EC 2.6.1.52). Catalysed by phosphoserine aminotransferase: CTT34_09820.
(3) O-Phospho-L-serine => L-Serine. O-Phospho-L-serine + H2O <=> L-Serine + Orthophosphate (R00582, EC 3.1.3.3). Catalysed by phosphoserine phosphatase: serB (CTT34_11860).

Proline biosynthesis, glutamate => proline (module M00015, complete in this genome)
(1) L-Glutamate => L-Glutamyl 5-phosphate. ATP + L-Glutamate <=> ADP + L-Glutamyl 5-phosphate (R00239, EC 2.7.2.11). Catalysed by glutamate 5-kinase: CTT34_01280.
(2) L-Glutamyl 5-phosphate => L-Glutamate 5-semialdehyde. L-Glutamate 5-semialdehyde + Orthophosphate + NADP+ <=> L-Glutamyl 5-phosphate + NADPH + H+ (R03313, EC 1.2.1.41). Catalysed by glutamate-5-semialdehyde dehydrogenase: CTT34_07680.
(3) L-Glutamate 5-semialdehyde => (S)-1-Pyrroline-5-carboxylate. L-Glutamate 5-semialdehyde <=> (S)-1-Pyrroline-5-carboxylate + H2O (R03314). Non-enzymatic.
(4) (S)-1-Pyrroline-5-carboxylate => L-Proline. L-Proline + NADP+ <=> (S)-1-Pyrroline-5-carboxylate + NADPH + H+ (R01251, EC 1.5.1.2). Catalysed by pyrroline-5-carboxylate reductase: CTT34_01955.

Arginine biosynthesis, ornithine => arginine (module M00844, complete in this genome)
(1) Carbamoyl phosphate + L-Ornithine => L-Citrulline. Carbamoyl phosphate + L-Ornithine <=> Orthophosphate + L-Citrulline (R01398, EC 2.1.3.3). Catalysed by ornithine carbamoyltransferase: argF (CTT34_06565).
(2) L-Citrulline + L-Aspartate => N-(L-Arginino)succinate. ATP + L-Citrulline + L-Aspartate <=> AMP + Diphosphate + N-(L-Arginino)succinate (R01954, EC 6.3.4.5). Catalysed by argininosuccinate synthase: CTT34_09935.
(3) N-(L-Arginino)succinate => L-Arginine + Fumarate. N-(L-Arginino)succinate <=> Fumarate + L-Arginine (R01086, EC 4.3.2.1). Catalysed by argininosuccinate lyase: argH (CTT34_17490).

Methionine biosynthesis, aspartate => homoserine => methionine (module M00017, partly present)
(1) L-Aspartate => 4-Phospho-L-aspartate. Reaction R00480 (CTT34_03795), as in step 1 of module M00016.
(2) 4-Phospho-L-aspartate => L-Aspartate 4-semialdehyde. Reaction R02291 (asd), as in step 2 of module M00016.
(3) L-Aspartate 4-semialdehyde => L-Homoserine. Reaction R01773 (CTT34_02590), as in step 3 of module M00018. Alternatively: Reaction R01775 (CTT34_02590), as in step 3 of module M00018.
(4) L-Homoserine => O-Succinyl-L-homoserine. Succinyl-CoA + L-Homoserine <=> CoA + O-Succinyl-L-homoserine (R01777, EC 2.3.1.46). Catalysed by homoserine O-acetyltransferase/O-succinyltransferase: CTT34_01945.
(5) O-Succinyl-L-homoserine => L-Cystathionine. Reaction R03260. No gene is listed for this step.
(6) From the product of step 3: L-Homoserine => O-Phospho-L-homoserine. Reaction R01771 (CTT34_15375), as in step 4 of module M00018.
(7) O-Phospho-L-homoserine => L-Cystathionine. Reaction R13363. No gene is listed for this step.
(8) L-Cystathionine => L-Homocysteine. L-Cystathionine + H2O <=> L-Homocysteine + Ammonia + Pyruvate (R01286, EC 4.4.1.13). Catalysed by cysteine-S-conjugate beta-lyase: CTT34_02080.
(9) L-Homocysteine => L-Methionine. 5-Methyltetrahydrofolate + L-Homocysteine <=> Tetrahydrofolate + L-Methionine (R00946, EC 2.1.1.13). Catalysed by 5-methyltetrahydrofolate--homocysteine methyltransferase: CTT34_09305. Alternatively: 5-Methyltetrahydropteroyltri-L-glutamate + L-Homocysteine <=> Tetrahydropteroyltri-L-glutamate + L-Methionine (R04405, EC 2.1.1.14). Catalysed by 5-methyltetrahydropteroyltriglutamate--homocysteine methyltransferase: CTT34_15150.

Isoleucine biosynthesis, pyruvate => 2-oxobutanoate (module M00535, partly present)
(1) Pyruvate => (R)-2-Methylmalate. Reaction R07399. No gene is listed for this step.
(2) (R)-2-Methylmalate => 2-Methylmaleate. (R)-2-Methylmalate <=> 2-Methylmaleate + H2O (R03896, EC 4.2.1.35). Catalysed by 3-isopropylmalate/(R)-2-methylmalate dehydratase large subunit: leuC (CTT34_03185), leuC (CTT34_07915); 3-isopropylmalate/(R)-2-methylmalate dehydratase small subunit: leuD (CTT34_03190), leuD (CTT34_07920).
(3) 2-Methylmaleate => D-erythro-3-Methylmalate. 2-Methylmaleate + H2O <=> D-erythro-3-Methylmalate (R03898, EC 4.2.1.35). Catalysed by 3-isopropylmalate/(R)-2-methylmalate dehydratase large subunit: leuC; 3-isopropylmalate/(R)-2-methylmalate dehydratase small subunit: leuD.
(4) D-erythro-3-Methylmalate => 2-Oxobutanoate. 2-Oxobutanoate + CO2 + NADH + H+ <=> D-erythro-3-Methylmalate + NAD+ (R00994, EC 1.1.1.85). Catalysed by 3-isopropylmalate dehydrogenase: leuB (CTT34_07925).

Cysteine biosynthesis, methionine => cysteine (module M00609, partly present)
(1) L-Methionine => S-Adenosyl-L-methionine. Orthophosphate + Diphosphate + S-Adenosyl-L-methionine <=> ATP + L-Methionine + H2O (R00177, EC 2.5.1.6). Catalysed by S-adenosylmethionine synthetase: CTT34_00265.
(2) S-Adenosyl-L-methionine => S-Adenosyl-L-homocysteine. Reaction R10404. No gene is listed for this step.
(3) S-Adenosyl-L-homocysteine => S-Ribosyl-L-homocysteine. S-Adenosyl-L-homocysteine + H2O <=> S-Ribosyl-L-homocysteine + Adenine (R00194, EC 3.2.2.9). Catalysed by adenosylhomocysteine nucleosidase: CTT34_09610.
(4) S-Ribosyl-L-homocysteine => L-Homocysteine. S-Ribosyl-L-homocysteine <=> (S)-4,5-Dihydroxypentane-2,3-dione + L-Homocysteine (R01291, EC 4.4.1.21). Catalysed by S-ribosylhomocysteine lyase: CTT34_14335.
(5) L-Homocysteine => L-Cystathionine. Reaction R10305. No gene is listed for this step.
(6) L-Cystathionine => L-Cysteine. Reaction R01001. No gene is listed for this step.

Tyrosine biosynthesis, chorismate => arogenate => tyrosine (module M00040, partly present)
(1) Chorismate <=> Prephenate (R01715, EC 5.4.99.5). Catalysed by chorismate mutase / prephenate dehydratase: CTT34_09815.
(2) Prephenate => L-Arogenate. Reaction R01731. No gene is listed for this step.
(3) L-Arogenate => L-Tyrosine. L-Arogenate + NAD+ <=> L-Tyrosine + CO2 + NADH + H+ (R00732, EC 1.3.1.43). Catalysed by cyclohexadieny/prephenate dehydrogenase / 3-phosphoshikimate 1-carboxyvinyltransferase: CTT34_09810.

Formaldehyde assimilation, ribulose monophosphate pathway (module M00345, partly present)
(1) D-Ribulose 5-phosphate + Formaldehyde <=> D-arabino-Hex-3-ulose 6-phosphate. Reaction R05338. No gene is listed for this step.
(2) D-arabino-Hex-3-ulose 6-phosphate <=> D-Fructose 6-phosphate. Reaction R05339. No gene is listed for this step.
(3) D-Fructose 6-phosphate <=> D-Fructose 1,6-bisphosphate. ATP + D-Fructose 6-phosphate <=> ADP + D-Fructose 1,6-bisphosphate (R00756, EC 2.7.1.11). Catalysed by ATP-dependent phosphofructokinase / diphosphate-dependent phosphofructokinase: CTT34_09945.
(4) D-Fructose 1,6-bisphosphate <=> D-Glyceraldehyde 3-phosphate. D-Fructose 1,6-bisphosphate <=> Glycerone phosphate + D-Glyceraldehyde 3-phosphate (R01068, EC 4.1.2.13). Catalysed by fructose-bisphosphate aldolase, class II: CTT34_00235.

Further reactions
N-Acetyl-L-citrulline => L-Citrulline. N-Acetyl-L-citrulline + H2O <=> Acetate + L-Citrulline (R09107, EC 3.5.1.16). Catalysed by acetylornithine deacetylase: argE.
L-Threonine => 2-Oxobutanoate. L-Threonine <=> 2-Oxobutanoate + Ammonia (R00996, EC 4.3.1.19). Catalysed by threonine dehydratase: ilvA (CTT34_00095).
Prephenate => Phenylpyruvate. Prephenate <=> Phenylpyruvate + H2O + CO2 (R01373, EC 4.2.1.51). Catalysed by chorismate mutase / prephenate dehydratase: CTT34_09815.
Phenylpyruvate => L-Phenylalanine. L-Phenylalanine + 2-Oxoglutarate <=> Phenylpyruvate + L-Glutamate (R00694, EC 2.6.1.1, 2.6.1.9). Catalysed by aspartate aminotransferase: CTT34_08015; histidinol-phosphate aminotransferase: CTT34_03510, CTT34_15530.
Prephenate => 3-(4-Hydroxyphenyl)pyruvate. Prephenate + NAD+ <=> 3-(4-Hydroxyphenyl)pyruvate + CO2 + NADH + H+ (R01728, EC 1.3.1.12). Catalysed by cyclohexadieny/prephenate dehydrogenase / 3-phosphoshikimate 1-carboxyvinyltransferase: CTT34_09810.
3-(4-Hydroxyphenyl)pyruvate => L-Tyrosine. L-Tyrosine + 2-Oxoglutarate <=> 3-(4-Hydroxyphenyl)pyruvate + L-Glutamate (R00734, EC 2.6.1.1, 2.6.1.9). Catalysed by aspartate aminotransferase: CTT34_08015; histidinol-phosphate aminotransferase: CTT34_03510, CTT34_15530.
L-Arogenate => L-Phenylalanine. L-Arogenate <=> L-Phenylalanine + H2O + CO2 (R00691, EC 4.2.1.51). Catalysed by chorismate mutase / prephenate dehydratase: CTT34_09815.
L-Serine => O-Acetyl-L-serine. L-Serine + Acetyl-CoA <=> O-Acetyl-L-serine + CoA (R00586, EC 2.3.1.30). Catalysed by serine O-acetyltransferase: cysE (CTT34_03455).
D-Ribose 5-phosphate => 5-Phospho-alpha-D-ribose 1-diphosphate. ATP + D-Ribose 5-phosphate <=> AMP + 5-Phospho-alpha-D-ribose 1-diphosphate (R01049, EC 2.7.6.1). Catalysed by ribose-phosphate pyrophosphokinase: CTT34_06185.
L-Aspartate 4-semialdehyde => L-2,4-Diaminobutanoate. L-Glutamate + L-Aspartate 4-semialdehyde <=> 2-Oxoglutarate + L-2,4-Diaminobutanoate (R06977, EC 2.6.1.76). Catalysed by diaminobutyrate-2-oxoglutarate transaminase: ectB (CTT34_09375).
3-Methyl-2-oxobutanoic acid => alpha-Isopropylmalate. alpha-Isopropylmalate + CoA <=> Acetyl-CoA + 3-Methyl-2-oxobutanoic acid + H2O (R01213, EC 2.3.3.13). Catalysed by 2-isopropylmalate synthase: leuA (CTT34_11815), CTT34_14255.
alpha-Isopropylmalate => (2R,3S)-3-Isopropylmalate. (2R,3S)-3-Isopropylmalate <=> alpha-Isopropylmalate (R10170, EC 4.2.1.33). Catalysed by 3-isopropylmalate/(R)-2-methylmalate dehydratase large subunit: leuC; 3-isopropylmalate/(R)-2-methylmalate dehydratase small subunit: leuD.
(2R,3S)-3-Isopropylmalate => 4-Methyl-2-oxopentanoate. (2R,3S)-3-Isopropylmalate + NAD+ <=> 4-Methyl-2-oxopentanoate + CO2 + NADH + H+ (R10052, EC 1.1.1.85). Catalysed by 3-isopropylmalate dehydrogenase: leuB.
L-Aspartate <=> Oxaloacetate. L-Aspartate + 2-Oxoglutarate <=> Oxaloacetate + L-Glutamate (R00355, EC 2.6.1.1). Catalysed by aspartate aminotransferase: CTT34_08015.
L-Glutamate => L-Glutamine. ATP + L-Glutamate + Ammonia <=> ADP + Orthophosphate + L-Glutamine (R00253, EC 6.3.1.2). Catalysed by glutamine synthetase: glnA (CTT34_01135).
L-Glutamine => L-Glutamate. 2 L-Glutamate + NADP+ <=> L-Glutamine + 2-Oxoglutarate + NADPH + H+ (R00114, EC 1.4.1.13). Catalysed by glutamate synthase (NADPH) large chain: CTT34_03740; glutamate synthase (NADPH) small chain: CTT34_03745.
L-Threonine <=> Glycine. L-Threonine <=> Glycine + Acetaldehyde (R00751, EC 4.1.2.48). Catalysed by threonine aldolase: CTT34_04275, CTT34_12815.
Glycine <=> L-Serine. 5,10-Methylenetetrahydrofolate + Glycine + H2O <=> Tetrahydrofolate + L-Serine (R00945, EC 2.1.2.1). Catalysed by glycine hydroxymethyltransferase: glyA (CTT34_12515).
L-Serine => Pyruvate. L-Serine <=> Pyruvate + Ammonia (R00220, EC 4.3.1.17, 4.3.1.19). Catalysed by L-serine dehydratase: CTT34_14060; threonine dehydratase: ilvA.
2-Oxoglutarate <=> L-Glutamate. L-Alanine + 2-Oxoglutarate <=> Pyruvate + L-Glutamate (R00258, EC 2.6.1.2). Catalysed by alanine-synthesizing transaminase: CTT34_05760.
(S)-1-Pyrroline-5-carboxylate => L-Proline. L-Proline + NAD+ <=> (S)-1-Pyrroline-5-carboxylate + NADH + H+ (R01248, EC 1.5.1.2). Catalysed by pyrroline-5-carboxylate reductase: CTT34_01955.
L-Histidinol => L-Histidine. L-Histidinol + 2 NAD+ + H2O <=> L-Histidine + 2 NADH + 2 H+ (R01158, EC 1.1.1.23). Catalysed by histidinol dehydrogenase: hisD.
L-Leucine <=> 4-Methyl-2-oxopentanoate. L-Leucine + 2-Oxoglutarate <=> 4-Methyl-2-oxopentanoate + L-Glutamate (R01090, EC 2.6.1.42). Catalysed by branched-chain amino acid aminotransferase: CTT34_03055.

Modules complete in this genome
Valine/isoleucine biosynthesis, pyruvate => valine / 2-oxobutanoate => isoleucine (M00019)
Serine biosynthesis, glycerate-3P => serine (M00020)
Shikimate pathway, phosphoenolpyruvate + erythrose-4P => chorismate (M00022)
Tryptophan biosynthesis, chorismate => tryptophan (M00023)
Histidine biosynthesis, PRPP => histidine (M00026)
Ornithine biosynthesis, glutamate => ornithine (M00028)
Ectoine biosynthesis, aspartate => ectoine (M00033)
Citrate cycle, first carbon oxidation, oxaloacetate => 2-oxoglutarate (M00010)
Glycolysis, core module involving three-carbon compounds (M00002)
PRPP biosynthesis, ribose-5P => PRPP (M00005)
Pentose phosphate pathway, non-oxidative phase, fructose-6P => ribose-5P (M00007)
Proline biosynthesis, glutamate => proline (M00015)
Lysine biosynthesis, succinyl-DAP pathway, aspartate => lysine (M00016)
Threonine biosynthesis, aspartate => homoserine => threonine (M00018)
Isoleucine biosynthesis, threonine => 2-oxobutanoate => isoleucine (M00570)
Leucine biosynthesis, 2-oxoisovalerate => 2-oxoisocaproate (M00432)
Arginine biosynthesis, ornithine => arginine (M00844)
